Arginine biosynthesis - Halomonas sp. KO116
KEGG pathway hak00220
Organism: Halomonas sp. KO116 (Prokaryotes > Bacteria > other Gammaproteobacteria > Halomonas)
Projected from a reference pathway through KEGG orthologs, so not all of it need apply to this organism.
Class: Metabolism > Amino acid metabolism

## Ornithine biosynthesis, glutamate => ornithine (module M00028, complete in this genome)
1. L-Glutamate => N-Acetyl-L-glutamate. Acetyl-CoA + L-Glutamate <=> CoA + N-Acetyl-L-glutamate (R00259, EC 2.3.1.1). Catalysed by glutamate N-acetyltransferase / amino-acid N-acetyltransferase: KO116_02649; amino-acid N-acetyltransferase: KO116_03547.
2. N-Acetyl-L-glutamate => N-Acetyl-L-glutamate 5-phosphate. ATP + N-Acetyl-L-glutamate <=> ADP + N-Acetyl-L-glutamate 5-phosphate (R02649, EC 2.7.2.8). Catalysed by acetylglutamate kinase: KO116_03813.
3. N-Acetyl-L-glutamate 5-phosphate => N-Acetyl-L-glutamate 5-semialdehyde. N-Acetyl-L-glutamate 5-semialdehyde + Orthophosphate + NADP+ <=> N-Acetyl-L-glutamate 5-phosphate + NADPH + H+ (R03443, EC 1.2.1.38). Catalysed by N-acetyl-gamma-glutamyl-phosphate reductase: KO116_00015.
4. N-Acetyl-L-glutamate 5-semialdehyde => N-Acetylornithine. N-Acetylornithine + 2-Oxoglutarate <=> N-Acetyl-L-glutamate 5-semialdehyde + L-Glutamate (R02283, EC 2.6.1.11). Catalysed by acetylornithine/N-succinyldiaminopimelate aminotransferase: KO116_01384.
5. N-Acetylornithine => L-Ornithine. N-Acetylornithine + H2O <=> Acetate + L-Ornithine (R00669, EC 3.5.1.16). Catalysed by acetylornithine deacetylase: KO116_00288, KO116_04099. Alternatively: N-Acetylornithine + L-Glutamate <=> L-Ornithine + N-Acetyl-L-glutamate (R02282, EC 2.3.1.35). Catalysed by glutamate N-acetyltransferase / amino-acid N-acetyltransferase: KO116_02649.

## Arginine biosynthesis, ornithine => arginine (module M00844, complete in this genome)
1. Carbamoyl phosphate + L-Ornithine => L-Citrulline. Carbamoyl phosphate + L-Ornithine <=> Orthophosphate + L-Citrulline (R01398, EC 2.1.3.3). Catalysed by ornithine carbamoyltransferase: KO116_01390, KO116_02833.
2. L-Citrulline + L-Aspartate => N-(L-Arginino)succinate. ATP + L-Citrulline + L-Aspartate <=> AMP + Diphosphate + N-(L-Arginino)succinate (R01954, EC 6.3.4.5). Catalysed by argininosuccinate synthase: KO116_02407.
3. N-(L-Arginino)succinate => L-Arginine + Fumarate. N-(L-Arginino)succinate <=> Fumarate + L-Arginine (R01086, EC 4.3.2.1). Catalysed by argininosuccinate lyase: KO116_00258.

## Ornithine-ammonia cycle (module M00978, partly present)
1. Ammonia => L-Glutamine. ATP + L-Glutamate + Ammonia <=> ADP + Orthophosphate + L-Glutamine (R00253, EC 6.3.1.2). Catalysed by glutamine synthetase: KO116_04124.
2. L-Glutamine => Carbamoyl phosphate. 2 ATP + L-Glutamine + HCO3- + H2O <=> 2 ADP + Orthophosphate + L-Glutamate + Carbamoyl phosphate (R00575, EC 6.3.5.5). Catalysed by carbamoyl-phosphate synthase large subunit: KO116_04019; carbamoyl-phosphate synthase small subunit: KO116_04020.
3. Carbamoyl phosphate => L-Citrulline. Reaction R01398 (KO116_01390, KO116_02833), as in step 1 of module M00844.
4. L-Citrulline => N-(L-Arginino)succinate. Reaction R01954 (KO116_02407), as in step 2 of module M00844.
5. N-(L-Arginino)succinate => L-Arginine. Reaction R01086 (KO116_00258), as in step 3 of module M00844.
6. L-Arginine => CO2 + Ammonia. Reaction R13308. No gene is listed for this step.

## Further reactions
N-Acetyl-L-citrulline => L-Citrulline. N-Acetyl-L-citrulline + H2O <=> Acetate + L-Citrulline (R09107, EC 3.5.1.16). Catalysed by acetylornithine deacetylase: KO116_00288, KO116_04099.
L-Glutamate <=> Ammonia. L-Glutamate + NAD+ + H2O <=> 2-Oxoglutarate + Ammonia + NADH + H+ (R00243, EC 1.4.1.2). Catalysed by glutamate dehydrogenase: KO116_03093.
Ammonia <=> Carbamoyl phosphate. ATP + Ammonia + HCO3- <=> ADP + Carbamoyl phosphate + H2O (R00150, EC 2.7.2.2). Catalysed by carbamate kinase: KO116_01389.
L-Glutamate <=> Ammonia. L-Glutamate + NADP+ + H2O <=> 2-Oxoglutarate + Ammonia + NADPH + H+ (R00248, EC 1.4.1.4). Catalysed by glutamate dehydrogenase (NADP+): KO116_00478.
L-Arginine <=> L-Citrulline. L-Arginine + H2O <=> L-Citrulline + Ammonia (R00552, EC 3.5.3.6). Catalysed by arginine deiminase: KO116_01391.
L-Glutamine => Ammonia. L-Glutamine + H2O <=> L-Glutamate + Ammonia (R00256, EC 3.5.1.2, 6.3.5.5). Catalysed by glutaminase: KO116_01879; carbamoyl-phosphate synthase large subunit: KO116_04019; carbamoyl-phosphate synthase small subunit: KO116_04020.
Urea <=> Urea-1-carboxylate. ATP + Urea + HCO3- <=> ADP + Orthophosphate + Urea-1-carboxylate (R00774, EC 6.3.4.6). Catalysed by urea/guanidine carboxylase: KO116_02752.
Urea-1-carboxylate => CO2. Urea-1-carboxylate + H2O <=> 2 CO2 + 2 Ammonia (R00005, EC 3.5.1.54). Catalysed by allophanate hydrolase: KO116_02760.
Urea => Ammonia + HCO3-. Urea + 2 H2O <=> HCO3- + 2 Ammonia (R13420, EC 3.5.1.5). Catalysed by urease subunit alpha: KO116_00372; urease subunit beta: KO116_00371; urease subunit gamma: KO116_00370.
2-Oxoglutarate => L-Glutamate. L-Alanine + 2-Oxoglutarate <=> Pyruvate + L-Glutamate (R00258, EC 2.6.1.2). Catalysed by alanine-synthesizing transaminase: KO116_03085.
2-Oxoglutarate => L-Glutamate. L-Aspartate + 2-Oxoglutarate <=> Oxaloacetate + L-Glutamate (R00355, EC 2.6.1.1). Catalysed by aspartate aminotransferase: KO116_01997.

## Modules complete in this genome
Ornithine biosynthesis, glutamate => ornithine (M00028)
Arginine biosynthesis, ornithine => arginine (M00844)
